Glycolysis/gluconeogenesis in Campylobacter jejuni subsp jejuni 2008 1025
Subsystem of AGORA2 Campylobacter jejuni subsp jejuni 2008 1025, a genome-scale metabolic model of Campylobacter jejuni subsp jejuni 2008 1025, version 2.01. It holds 19 reactions and 20 genes.

reaction | equation | compartment | EC | gene rule | PMID
alcohol dehydrogenase (ethanol) | Ethanol + NAD+ <-> Acetaldehyde + H+ + NADH | cytosol | 1.1.1.1, 1.1.1.71 | (WP_002890598.1 or CJE145_RS05510) or (CJE145_RS05510 or WP_002890598.1) | -
Aldehyde Dehydrogenase (Acetaldehyde, NAD) | Acetaldehyde + H2O + NAD+ -> Acetate + 2 H+ + NADH | cytosol | 1.2.1.3, 1.2.1.5 | WP_002888147.1 | -
Acetyl Coenzyme A Synthetase | Acetate + ATP + CoA -> Acetyl-CoA + AMP + Diphosphate | cytosol | 6.2.1.1 | WP_002851288.1 or CJE145_RS05455 | -
Enolase | D-Glycerate 2-phosphate <-> H2O + Phosphoenolpyruvate | cytosol | 4.2.1.11 | 889250.3.811_3.peg | -
Pyruvate Kinase | ADP + H+ + Phosphoenolpyruvate -> ATP + Pyruvate | cytosol | 2.7.1.40 | 889250.3.404_36.peg | -
L-Lactate Dehydrogenase | L-lactate + NAD+ <-> H+ + NADH + Pyruvate | cytosol | 1.1.1.27 | (CJE145_RS05110 or WP_002890177.1) or (WP_002890177.1 or CJE145_RS05110) | -
phosphoenolpyruvate synthase | ATP + H2O + Pyruvate -> AMP + 2 H+ + Phosphoenolpyruvate + phosphate | cytosol | 2.7.9.2 | CJE145_RS01325 | -
Fructose-Bisphosphate Aldolase | D-Fructose 1,6-bisphosphate <-> Dihydroxyacetone phosphate + Glyceraldehyde 3-phosphate | cytosol | 4.1.2.13 | 889250.3.1005_5.peg | -
Triose-Phosphate Isomerase | Dihydroxyacetone phosphate <-> Glyceraldehyde 3-phosphate | cytosol | 5.3.1.1 | 889250.3.1496_45.peg | -
D-Glyceraldehyde-3-phosphate:NADP+ oxidoreductase(phosphorylating) | Glyceraldehyde 3-phosphate + NADP+ + phosphate <-> 3-Phospho-D-glyceroyl phosphate + H+ + NADPH | cytosol | 1.2.1.13, 1.2.1.59 | 889250.3.66_12.peg | -
Diphosphoglyceromutase | 3-Phospho-D-glyceroyl phosphate <-> 2,3-bisphosphonato-D-glycerate(5-) + H+ | cytosol | 5.4.2.4 | CJE145_RS01380 | -
Phosphoglycerate Kinase | 3-Phospho-D-glycerate + ATP <-> 3-Phospho-D-glyceroyl phosphate + ADP | cytosol | 2.7.2.3 | 889250.3.1497_30.peg | -
Fructose-Bisphosphatase | D-Fructose 1,6-bisphosphate + H2O -> D-Fructose 6-phosphate + phosphate | cytosol | 3.1.3.11 | 889250.3.1544_8.peg | -
beta-D-Glucose 6-phosphate ketol-isomerase | beta-D-glucose 6-phosphate <-> D-Fructose 6-phosphate | cytosol | 5.3.1.9 | CJE145_RS05445 or WP_002855462.1 | -
Glucose-6-Phosphate Isomerase | D-Glucose 6-phosphate <-> D-Fructose 6-phosphate | cytosol | 5.3.1.9 | 889250.3.667_27.peg | -
Phosphoglycerate Mutase | D-Glycerate 2-phosphate <-> 3-Phospho-D-glycerate | cytosol | 5.4.2.1, 5.4.2.11, 5.4.2.12 | 889250.3.122_34.peg | -
Phosphoglucomutase | D-Glucose 1-phosphate <-> D-Glucose 6-phosphate | cytosol | 5.4.2.2, 5.4.2.5, 5.4.2.8 | CJE145_RS01380 | -
alpha-D-Glucose 6-phosphate ketol-isomerase | D-Glucose 6-phosphate <-> beta-D-glucose 6-phosphate | cytosol | 5.3.1.9 | CJE145_RS05445 or WP_002855462.1 | -
D-Glyceraldehyde:NAD+ Oxidoreductase Ec:1.2.1.3 | D-Glyceraldehyde + H2O + NAD+ <-> D-glycerate + 2 H+ + NADH | cytosol | 1.2.1.3 | WP_002888147.1 | -